One subsystem of Path2Models BMID000000140843, a genome-scale metabolic model of Staphylococcus aureus (strain JH1): 6 reactions and 6 genes.
The model assigns no subsystems; reactions are grouped by the KEGG pathway of their KEGG reaction, so a group may be only a fragment of its pathway. Arrows are two-way because the pipeline did not curate directions.

reaction | equation | compartment | EC | gene rule | PMID
R07765 | H(+) + NADH(2-) + (2E)-Octadecenoyl-[acp] ⇌ Octadecanoyl-[acyl-carrier protein] + NAD(+) | intracellular | 1.3.1.93 | SaurJH1_1028 | -
R07764 | H2O + (2E)-Octadecenoyl-[acp] ⇌ 3-Hydroxyoctadecanoyl-[acp] | intracellular | 4.2.1.134 | SaurJH1_2173 | -
R07763 | H(+) + 3-Oxostearoyl-[acp] + NADPH ⇌ 3-Hydroxyoctadecanoyl-[acp] + NADP(+) | intracellular | 1.1.1.100 | SaurJH1_1315 or SaurJH1_1366 | -
R07759 | H(+) + 3-oxooctadecanoyl-CoA(4-) + NADPH ⇌ 3-hydroxyoctadecanoyl-CoA(4-) + NADP(+) | intracellular | 1.1.1.-, 1.1.1.211, 1.1.1.330 | SaurJH1_1315 or SaurJH1_1366 | -
R07762 | CO(2) + 3-Oxostearoyl-[acp] + holo-[acyl-carrier protein] ⇌ carboxyacetyl-[acyl-carrier protein] + palmitoyl-[acyl-carrier protein] | intracellular | 2.3.1.179, 2.3.1.199, 2.3.1.41 | SaurJH1_1002 | -
Palmitoyl-CoA hydrolase | H2O + palmitoyl-CoA ⇌ H(+) + palmitate + CoA | intracellular | 3.1.2.2, 3.1.2.22 | SaurJH1_0224 | -

Genes: SaurJH1_1028, SaurJH1_2173, SaurJH1_1002, SaurJH1_1315, SaurJH1_1366, SaurJH1_0224

Subsystem: Biosynthesis of unsaturated fatty acids